# Two-component system - Mesorhizobium sp. INR15
KEGG pathway meir02020
Organism: Mesorhizobium sp. INR15 (Prokaryotes > Bacteria > Alphaproteobacteria > Hyphomicrobiales)
The steps and any description are KEGG's general ones. This genome's genes are matched to them by orthology.
Only part of this genome's gene assignments is listed here.
Class: Environmental Information Processing > Signal transduction

Two-component signal transduction systems enable bacteria to sense, respond, and adapt to changes in their environment or in their intracellular state. Each two-component system consists of a sensor protein-histidine kinase (HK) and a response regulator (RR). In the prototypical two-component pathway, the sensor HK phosphorylates its own conserved His residue in response to a signal(s) in the environment. Subsequently, the phosphoryl group of HK is transferred onto a specific Asp residue on the RR. The activated RR can then effect changes in cellular physiology, often by regulating gene expression. Two-component pathways thus often enable cells to sense and respond to stimuli by inducing changes in transcription.

## Genes
* GA829_20005: BON domain-containing protein [K02280]
* motA (GA829_11185): chemotaxis protein MotA [K02556]
* rpoN (GA829_09965): RNA polymerase sigma-54 factor [K03092]
